output (mishakula-group/BioEMMA_article): cholesterol degradation to androstenedione I (cholesterol oxidase)
Organism: an organism or community that the file does not name
41 reactions and 8 genes.

1. Succinyl-CoA:acetyl-CoA C-acyltransferase, EC 2.3.1.16
   CoA + 3-Oxoadipyl-CoA => Acetyl-CoA + Succinyl-CoA  (cytosol)
   Genes: GJPNBCKF_00898 or GJPNBCKF_00947 or GJPNBCKF_01068 or GJPNBCKF_03123 or GJPNBCKF_03967
   KEGG R00829; MetaNetX MNXR94967

2. acetyl-CoA:propanoyl-CoA 2-C-acetyltransferase, EC 2.3.1.16
   Acetyl-CoA + Propionyl-CoA <=> CoA + 2-Methylacetoacetyl-CoA  (cytosol)
   Genes: GJPNBCKF_00898 or GJPNBCKF_00947 or GJPNBCKF_01068 or GJPNBCKF_03123 or GJPNBCKF_03967
   KEGG R00927; MetaNetX MNXR95195

3. butanoyl-CoA:acetyl-CoA C-butanoyltransferase, EC 2.3.1.16, 2.3.1.9
   Acetyl-CoA + Butyryl-CoA <=> CoA + 3-Oxohexanoyl-CoA  (cytosol)
   Genes: GJPNBCKF_00898 or GJPNBCKF_00947 or GJPNBCKF_01068 or GJPNBCKF_03123 or GJPNBCKF_03967
   KEGG R01177; MetaNetX MNXR95196

4. (S)-Hydroxyhexanoyl-CoA:NAD+ oxidoreductase, EC 1.1.1.35
   NAD + (S)-Hydroxyhexanoyl-CoA <=> H+ + NADH + 3-Oxohexanoyl-CoA  (cytosol)
   Genes: (GJPNBCKF_01067 or GJPNBCKF_03124) and GJPNBCKF_03969
   KEGG R04748; MetaNetX MNXR100543

5. Octanoyl-CoA:acetyl-CoA C-acyltransferase, EC 2.3.1.16
   Acetyl-CoA + Octanoyl-CoA <=> CoA + 3-Oxodecanoyl-CoA  (cytosol)
   Genes: GJPNBCKF_00898 or GJPNBCKF_00947 or GJPNBCKF_01068 or GJPNBCKF_03123 or GJPNBCKF_03967
   KEGG R03778; MetaNetX MNXR95198

6. (S)-Hydroxydecanoyl-CoA:NAD+ oxidoreductase, EC 1.1.1.35
   NAD + (S)-Hydroxydecanoyl-CoA <=> H+ + NADH + 3-Oxodecanoyl-CoA  (cytosol)
   Genes: (GJPNBCKF_01067 or GJPNBCKF_03124) and GJPNBCKF_03969
   KEGG R04743; MetaNetX MNXR100545

7. myristoyl-CoA:acetylCoA C-myristoyltransferase, EC 2.3.1.16
   Acetyl-CoA + Myristoyl-CoA <=> CoA + 3-Oxopalmitoyl-CoA  (cytosol)
   Genes: GJPNBCKF_00898 or GJPNBCKF_00947 or GJPNBCKF_01068 or GJPNBCKF_03123 or GJPNBCKF_03967
   KEGG R03991; MetaNetX MNXR95203

8. (S)-3-Hydroxyhexadecanoyl-CoA:NAD+ oxidoreductase, EC 1.1.1.35
   NAD + (S)-3-Hydroxyhexadecanoyl-CoA <=> H+ + NADH + 3-Oxopalmitoyl-CoA  (cytosol)
   Genes: (GJPNBCKF_01067 or GJPNBCKF_03124) and GJPNBCKF_03969
   KEGG R04737; MetaNetX MNXR100548

9. Decanoyl-CoA:acetyl-CoA C-acyltransferase, EC 2.3.1.16
   Acetyl-CoA + Decanoyl-CoA <=> CoA + 3-Oxododecanoyl-CoA  (cytosol)
   Genes: GJPNBCKF_00898 or GJPNBCKF_00947 or GJPNBCKF_01068 or GJPNBCKF_03123 or GJPNBCKF_03967
   KEGG R04742; MetaNetX MNXR95200

10. (S)-3-Hydroxydodecanoyl-CoA:NAD+ oxidoreductase, EC 1.1.1.35
   NAD + (S)-3-Hydroxydodecanoyl-CoA <=> H+ + NADH + 3-Oxododecanoyl-CoA  (cytosol)
   Genes: (GJPNBCKF_01067 or GJPNBCKF_03124) and GJPNBCKF_03969
   KEGG R04741; MetaNetX MNXR100546

11. Hexanoyl-CoA:acetyl-CoA C-acyltransferase, EC 2.3.1.16
   Acetyl-CoA + Hexanoyl-CoA <=> CoA + 3-Oxooctanoyl-CoA  (cytosol)
   Genes: GJPNBCKF_00898 or GJPNBCKF_00947 or GJPNBCKF_01068 or GJPNBCKF_03123 or GJPNBCKF_03967
   KEGG R04747; MetaNetX MNXR109092

12. (S)-Hydroxyoctanoyl-CoA:NAD+ oxidoreductase, EC 1.1.1.35
   NAD + (S)-Hydroxyoctanoyl-CoA <=> H+ + NADH + 3-Oxooctanoyl-CoA  (cytosol)
   Genes: (GJPNBCKF_01067 or GJPNBCKF_03124) and GJPNBCKF_03969
   KEGG R04745; MetaNetX MNXR100544

13. rxn03796, EC 2.3.1.16
   CoA + Benzoyl acetyl-CoA <=> H+ + Acetyl-CoA + Benzoyl-CoA  (cytosol)
   Genes: GJPNBCKF_00898 or GJPNBCKF_00947 or GJPNBCKF_01068 or GJPNBCKF_03123 or GJPNBCKF_03967
   KEGG R05506; MetaNetX MNXR109642

14. Acyl-CoA:acetyl-CoA C-acyltransferase, EC 2.3.1.16
   Acetyl-CoA + Acyl-CoA <=> CoA + 3-Oxoacyl-CoA  (cytosol)
   Genes: GJPNBCKF_00898 or GJPNBCKF_00947 or GJPNBCKF_01068 or GJPNBCKF_03123 or GJPNBCKF_03967
   KEGG R00391; MetaNetX MNXR100928

15. (3S)-3-Hydroxyacyl-CoA:NAD+ oxidoreductase, EC 1.1.1.35
   NAD + (S)-3-Hydroxyacyl-CoA <=> H+ + NADH + 3-Oxoacyl-CoA  (cytosol)
   Genes: (GJPNBCKF_01067 or GJPNBCKF_03124) and GJPNBCKF_03969
   KEGG R01778; MetaNetX MNXR100551

16. Lauroyl-CoA:acetyl-CoA C-acyltransferase, EC 2.3.1.16
   Acetyl-CoA + Lauroyl-CoA <=> CoA + 3-Oxotetradecanoyl-CoA  (cytosol)
   Genes: GJPNBCKF_00898 or GJPNBCKF_00947 or GJPNBCKF_01068 or GJPNBCKF_03123 or GJPNBCKF_03967
   KEGG R03858; MetaNetX MNXR95201

17. (S)-3-Hydroxytetradecanoyl-CoA:NAD+ oxidoreductase, EC 1.1.1.35
   H+ + NADH + 3-Oxotetradecanoyl-CoA => NAD + (S)-3-Hydroxytetradecanoyl-CoA  (cytosol)
   Genes: (GJPNBCKF_01067 or GJPNBCKF_03124) and GJPNBCKF_03969
   KEGG R04739; MetaNetX MNXR100547

18. rxn07681, EC 2.3.1.16
   Acetyl-CoA + OPC6-CoA <=> CoA + 3-Oxo-OPC8-CoA  (cytosol)
   Genes: GJPNBCKF_00898 or GJPNBCKF_00947 or GJPNBCKF_01068 or GJPNBCKF_03123 or GJPNBCKF_03967
   KEGG R07891; MetaNetX MNXR111474

19. rxn07680, EC 1.1.1.35
   NAD + 3-Hydroxy-OPC8-CoA <=> H+ + NADH + 3-Oxo-OPC8-CoA  (cytosol)
   Genes: (GJPNBCKF_01067 or GJPNBCKF_03124) and GJPNBCKF_03969
   KEGG R07890; MetaNetX MNXR111473

20. rxn07685, EC 2.3.1.16
   Acetyl-CoA + OPC4-CoA <=> CoA + 3-Oxo-OPC6-CoA  (cytosol)
   Genes: GJPNBCKF_00898 or GJPNBCKF_00947 or GJPNBCKF_01068 or GJPNBCKF_03123 or GJPNBCKF_03967
   KEGG R07895; MetaNetX MNXR111478

21. rxn07684, EC 1.1.1.35
   NAD + 3-Hydroxy-OPC6-CoA <=> H+ + NADH + 3-Oxo-OPC6-CoA  (cytosol)
   Genes: (GJPNBCKF_01067 or GJPNBCKF_03124) and GJPNBCKF_03969
   KEGG R07894; MetaNetX MNXR111477

22. rxn07689, EC 2.3.1.16
   Acetyl-CoA + (+)-7-Isojasmonic acid CoA <=> CoA + 3-Oxo-OPC4-CoA  (cytosol)
   Genes: GJPNBCKF_00898 or GJPNBCKF_00947 or GJPNBCKF_01068 or GJPNBCKF_03123 or GJPNBCKF_03967
   KEGG R07899; MetaNetX MNXR111482

23. rxn07688, EC 1.1.1.35
   NAD + 3-Hydroxy-OPC4-CoA <=> H+ + NADH + 3-Oxo-OPC4-CoA  (cytosol)
   Genes: (GJPNBCKF_01067 or GJPNBCKF_03124) and GJPNBCKF_03969
   KEGG R07898; MetaNetX MNXR111481

24. rxn07727, EC 2.3.1.16
   Acetyl-CoA + (4Z,7Z,10Z,13Z,16Z,19Z)-Docosahexaenoyl-CoA <=> CoA + (6Z,9Z,12Z,15Z,18Z,21Z)-3-Oxotetracosahexa-6,9,12,15,18,21-enoyl-CoA  (cytosol)
   Genes: GJPNBCKF_00898 or GJPNBCKF_00947 or GJPNBCKF_01068 or GJPNBCKF_03123 or GJPNBCKF_03967
   KEGG R07937; MetaNetX MNXR111520

25. rxn07743, EC 2.3.1.16
   Acetyl-CoA + (4Z,7Z,10Z,13Z,16Z)-Docosapentaenoyl-CoA <=> CoA + (6Z,9Z,12Z,15Z,18Z)-3-Oxotetracosapenta-6,9,12,15,18-enoyl-CoA  (cytosol)
   Genes: GJPNBCKF_00898 or GJPNBCKF_00947 or GJPNBCKF_01068 or GJPNBCKF_03123 or GJPNBCKF_03967
   KEGG R07953; MetaNetX MNXR111536

26. 7-methyl-3-oxo-6-octenoyl-CoA:acetyl-CoA C-acyltransferase, EC 2.3.1.16
   CoA + 7-Methyl-3-oxo-6-octenoyl-CoA <=> Acetyl-CoA + 5-Methylhex-4-enoyl-CoA  (cytosol)
   Genes: GJPNBCKF_00898 or GJPNBCKF_00947 or GJPNBCKF_01068 or GJPNBCKF_03123 or GJPNBCKF_03967
   KEGG R08091; MetaNetX MNXR111670

27. 3-methylcrotonyl-CoA:acetyl-CoA C-acyltransferase, EC 2.3.1.16
   CoA + 5-Methyl-3-oxo-4-hexenoyl-CoA <=> H+ + Acetyl-CoA + Dimethylacryloyl-CoA  (cytosol)
   Genes: GJPNBCKF_00898 or GJPNBCKF_00947 or GJPNBCKF_01068 or GJPNBCKF_03123 or GJPNBCKF_03967
   KEGG R08095; MetaNetX MNXR111674

28. (S)-3-Hydroxybutanoyl-CoA:NAD+ oxidoreductase, EC 1.1.1.35
   NAD + (S)-3-Hydroxybutyryl-CoA <=> H+ + NADH + Acetoacetyl-CoA  (cytosol)
   Genes: (GJPNBCKF_01067 or GJPNBCKF_03124) and GJPNBCKF_03969
   KEGG R01975; MetaNetX MNXR100541

29. 3alpha,7alpha,24-trihydroxy-5beta-cholestanoyl-CoA:NAD+ oxidoreductase, EC 1.1.1.35
   NAD + 3alpha,7alpha,24-Trihydroxy-5beta-cholestanoyl-CoA <=> H+ + NADH + 3alpha,7alpha-Dihydroxy-5beta-24-oxocholestanoyl-CoA  (cytosol)
   Genes: (GJPNBCKF_01067 or GJPNBCKF_03124) and GJPNBCKF_03969
   KEGG R04810; MetaNetX MNXR109134

30. acetyl-CoA C-acyltransferase, putative / 3-ketoacyl-CoA thiolase, putative, EC 2.3.1.16
   CoA + 3alpha,7alpha-Dihydroxy-5beta-24-oxocholestanoyl-CoA => Propionyl-CoA + Chenodeoxyglycocholoyl-CoA  (cytosol)
   Genes: GJPNBCKF_00898 or GJPNBCKF_00947 or GJPNBCKF_01068 or GJPNBCKF_03123 or GJPNBCKF_03967

31. 3alpha,7alpha,12alpha-trihydroxy-5beta-cholanoyl-CoA:propanoyl-CoA C-acyltransferase, EC 2.3.1.176, 2.3.1.154
   Propionyl-CoA + Choloyl-CoA <=> CoA + 3alpha,7alpha,12alpha-Trihydroxy-5beta-24-oxocholestanoyl-CoA  (cytosol)
   Genes: GJPNBCKF_00898 or GJPNBCKF_00947 or GJPNBCKF_03123
   KEGG R03719; MetaNetX MNXR108369

32. 3alpha,7alpha,12alpha,24-tetrahydroxy-5beta-cholestanoyl-CoA:NAD+ oxidoreductase, EC 1.1.1.35
   NAD + 3alpha,7alpha,12alpha,24-Tetrahydroxy-5beta-cholestanoyl-CoA <=> H+ + NADH + 3alpha,7alpha,12alpha-Trihydroxy-5beta-24-oxocholestanoyl-CoA  (cytosol)
   Genes: (GJPNBCKF_01067 or GJPNBCKF_03124) and GJPNBCKF_03969
   KEGG R04812; MetaNetX MNXR109136

33. 3alpha,7alpha,12alpha,24-tetrahydroxy-5beta-cholestanoyl-CoA:NAD+ oxidoreductase, EC 1.1.1.35
   NAD + (24R,25R)-3alpha,7alpha,12alpha,24-Tetrahydroxy-5beta-cholestan-26- oyl-CoA <=> H+ + NADH + 3alpha,7alpha,12alpha-Trihydroxy-5beta-24-oxocholestanoyl-CoA  (cytosol)
   Genes: (GJPNBCKF_01067 or GJPNBCKF_03124) and GJPNBCKF_03969

34. 4,8,12-Trimethyltridecanoyl-CoA:propanoyl-CoA C2-4,8,12-trimethyltridecanoyltransferase, EC 2.3.1.176, 2.3.1.154
   Propionyl-CoA + 4,8,12-Trimethyltridecanoyl-CoA <=> CoA + 3-Oxopristanoyl-CoA  (cytosol)
   Genes: GJPNBCKF_00898 or GJPNBCKF_00947 or GJPNBCKF_03123
   KEGG R05330; MetaNetX MNXR109488

35. Propanoyl-CoA:acetyl-CoA C-acyltransferase, EC 2.3.1.176, 2.3.1.154
   Propionyl-CoA + Chenodeoxycholoyl-CoA <=> CoA + 3alpha,7alpha-Dihydroxy-5beta-24-oxocholestanoyl-CoA  (cytosol)
   Genes: GJPNBCKF_00898 or GJPNBCKF_00947 or GJPNBCKF_03123
   KEGG R04811; MetaNetX MNXR109135

36. (3S)-3-Hydroxyacyl-CoA:NAD+ oxidoreductase, EC 1.1.1.35
   NAD + (Hydroxymethylphenyl)succinyl-CoA <=> H+ + NADH + Benzoylsuccinyl-CoA  (cytosol)
   Genes: (GJPNBCKF_01067 or GJPNBCKF_03124) and GJPNBCKF_03969
   KEGG R05575; MetaNetX MNXR109693

37. (S)-3-hydroxyacyl-CoA:NAD+ oxidoreductase, EC 1.1.1.35
   H+ + NADH + 3-Oxoadipyl-CoA => NAD + (3S)-3-Hydroxyadipyl-CoA  (cytosol)
   Genes: (GJPNBCKF_01067 or GJPNBCKF_03124) and GJPNBCKF_03969
   KEGG R06941; MetaNetX MNXR100555

38. 3-hydroxy-5-methylhex-4-enoyl-CoA:NAD+ oxidoreductase, EC 1.1.1.35
   NAD + 3-Hydroxy-5-methylhex-4-enoyl-CoA <=> H+ + NADH + 5-Methyl-3-oxo-4-hexenoyl-CoA  (cytosol)
   Genes: (GJPNBCKF_01067 or GJPNBCKF_03124) and GJPNBCKF_03969
   KEGG R08094; MetaNetX MNXR111673

39. 3-hydroxyacyl-CoA dehydrogenase (3-oxooctadecanoyl-CoA), EC 1.1.1.35
   NAD + (S)-3-Hydroxyoctadecanoyl-CoA => H+ + NADH + 3-Oxostearoyl-CoA  (cytosol)
   Genes: (GJPNBCKF_01067 or GJPNBCKF_03124) and GJPNBCKF_03969

40. 3-ketoacyl-CoA thiolase, EC 2.3.1.16
   CoA + 3-Oxostearoyl-CoA => H+ + Acetyl-CoA + Palmitoyl-CoA  (cytosol)
   Genes: GJPNBCKF_00898 or GJPNBCKF_00947 or GJPNBCKF_01068 or GJPNBCKF_03123 or GJPNBCKF_03967

41. 3-Hydroxy-2-methylpropanoate:NAD+ oxidoreductase, EC 1.1.1.35
   NAD + (2R)-3-hydroxy-2-methylpropanoate <=> H+ + NADH + (2S)-2-methyl-3-oxopropanoate  (cytosol)
   Genes: (GJPNBCKF_01067 or GJPNBCKF_03124) and GJPNBCKF_03969